modelKMX_Amylase (edkerk/pcSecYeastSpecies): Transport (part 87 of 102)
Organism: an organism or community that the file does not name
21476 reactions and 269 genes.
The model file names no subsystems; reactions are grouped by the subsystem or pathway that their identifiers have in BiGG, VMH, KEGG or MetaCyc, so a group may be only a fragment of its pathway.

- H+ [cytoplasm] + citrate [extracellular] => citrate [cytoplasm] + H+ [extracellular]. antiport: citrate vs H+ [e]<=>[c], encoded by KLMA_70354.
- citrate [cytoplasm] + H+ [extracellular] => H+ [cytoplasm] + citrate [extracellular]. antiport: citrate vs H+ [e]<=>[c], encoded by KLMA_60041.
- H+ [cytoplasm] + citrate [extracellular] => citrate [cytoplasm] + H+ [extracellular]. antiport: citrate vs H+ [e]<=>[c], encoded by KLMA_60531.
- citrate [cytoplasm] + H+ [extracellular] => H+ [cytoplasm] + citrate [extracellular]. antiport: citrate vs H+ [e]<=>[c], encoded by KLMA_30093.
- H+ [cytoplasm] + citrate [extracellular] => citrate [cytoplasm] + H+ [extracellular]. antiport: citrate vs H+ [e]<=>[c], encoded by KLMA_60041.
- citrate [cytoplasm] + H+ [extracellular] => H+ [cytoplasm] + citrate [extracellular]. antiport: citrate vs H+ [e]<=>[c], encoded by KLMA_20795.
- H+ [cytoplasm] + citrate [extracellular] => citrate [cytoplasm] + H+ [extracellular]. antiport: citrate vs H+ [e]<=>[c], encoded by KLMA_30093.
- citrate [cytoplasm] + H+ [extracellular] => H+ [cytoplasm] + citrate [extracellular]. antiport: citrate vs H+ [e]<=>[c], encoded by KLMA_20485.
- H+ [cytoplasm] + citrate [extracellular] => citrate [cytoplasm] + H+ [extracellular]. antiport: citrate vs H+ [e]<=>[c], encoded by KLMA_20795.
- citrate [cytoplasm] + H+ [extracellular] => H+ [cytoplasm] + citrate [extracellular]. antiport: citrate vs H+ [e]<=>[c], encoded by KLMA_50433.
- H+ [cytoplasm] + citrate [extracellular] => citrate [cytoplasm] + H+ [extracellular]. antiport: citrate vs H+ [e]<=>[c], encoded by KLMA_20485.
- citrate [cytoplasm] + H+ [extracellular] => H+ [cytoplasm] + citrate [extracellular]. antiport: citrate vs H+ [e]<=>[c], encoded by KLMA_80068.
- H+ [cytoplasm] + citrate [extracellular] => citrate [cytoplasm] + H+ [extracellular]. antiport: citrate vs H+ [e]<=>[c], encoded by KLMA_50433.
- H+ [cytoplasm] + citrate [cytoplasm] + phosphoenolpyruvate [extracellular] => phosphoenolpyruvate [cytoplasm] + H+ [extracellular] + citrate [extracellular]. antiport: citrate, H+ vs phosphoenolpyruvate [e]<=>[c], encoded by KLMA_80068.
- H+ [cytoplasm] + citrate [extracellular] => citrate [cytoplasm] + H+ [extracellular]. antiport: citrate vs H+ [e]<=>[c], encoded by KLMA_80068.
- H+ [cytoplasm] + citrate [cytoplasm] + phosphoenolpyruvate [extracellular] => phosphoenolpyruvate [cytoplasm] + H+ [extracellular] + citrate [extracellular]. antiport: citrate, H+ vs phosphoenolpyruvate [e]<=>[c], encoded by KLMA_70354.
- phosphoenolpyruvate [cytoplasm] + H+ [extracellular] + citrate [extracellular] => H+ [cytoplasm] + citrate [cytoplasm] + phosphoenolpyruvate [extracellular]. antiport: citrate, H+ vs phosphoenolpyruvate [e]<=>[c], encoded by KLMA_70354.
- H+ [cytoplasm] + citrate [cytoplasm] + phosphoenolpyruvate [extracellular] => phosphoenolpyruvate [cytoplasm] + H+ [extracellular] + citrate [extracellular]. antiport: citrate, H+ vs phosphoenolpyruvate [e]<=>[c], encoded by KLMA_60531.
- phosphoenolpyruvate [cytoplasm] + H+ [extracellular] + citrate [extracellular] => H+ [cytoplasm] + citrate [cytoplasm] + phosphoenolpyruvate [extracellular]. antiport: citrate, H+ vs phosphoenolpyruvate [e]<=>[c], encoded by KLMA_60531.
- H+ [cytoplasm] + citrate [cytoplasm] + phosphoenolpyruvate [extracellular] => phosphoenolpyruvate [cytoplasm] + H+ [extracellular] + citrate [extracellular]. antiport: citrate, H+ vs phosphoenolpyruvate [e]<=>[c], encoded by KLMA_80106.
- phosphoenolpyruvate [cytoplasm] + H+ [extracellular] + citrate [extracellular] => H+ [cytoplasm] + citrate [cytoplasm] + phosphoenolpyruvate [extracellular]. antiport: citrate, H+ vs phosphoenolpyruvate [e]<=>[c], encoded by KLMA_80106.
- H+ [cytoplasm] + citrate [cytoplasm] + phosphoenolpyruvate [extracellular] => phosphoenolpyruvate [cytoplasm] + H+ [extracellular] + citrate [extracellular]. antiport: citrate, H+ vs phosphoenolpyruvate [e]<=>[c], encoded by KLMA_60041.
- phosphoenolpyruvate [cytoplasm] + H+ [extracellular] + citrate [extracellular] => H+ [cytoplasm] + citrate [cytoplasm] + phosphoenolpyruvate [extracellular]. antiport: citrate, H+ vs phosphoenolpyruvate [e]<=>[c], encoded by KLMA_60041.
- H+ [cytoplasm] + citrate [cytoplasm] + phosphoenolpyruvate [extracellular] => phosphoenolpyruvate [cytoplasm] + H+ [extracellular] + citrate [extracellular]. antiport: citrate, H+ vs phosphoenolpyruvate [e]<=>[c], encoded by KLMA_30093.
- phosphoenolpyruvate [cytoplasm] + H+ [extracellular] + citrate [extracellular] => H+ [cytoplasm] + citrate [cytoplasm] + phosphoenolpyruvate [extracellular]. antiport: citrate, H+ vs phosphoenolpyruvate [e]<=>[c], encoded by KLMA_30093.
- H+ [cytoplasm] + citrate [cytoplasm] + phosphoenolpyruvate [extracellular] => phosphoenolpyruvate [cytoplasm] + H+ [extracellular] + citrate [extracellular]. antiport: citrate, H+ vs phosphoenolpyruvate [e]<=>[c], encoded by KLMA_20795.
- phosphoenolpyruvate [cytoplasm] + H+ [extracellular] + citrate [extracellular] => H+ [cytoplasm] + citrate [cytoplasm] + phosphoenolpyruvate [extracellular]. antiport: citrate, H+ vs phosphoenolpyruvate [e]<=>[c], encoded by KLMA_20795.
- H+ [cytoplasm] + citrate [cytoplasm] + phosphoenolpyruvate [extracellular] => phosphoenolpyruvate [cytoplasm] + H+ [extracellular] + citrate [extracellular]. antiport: citrate, H+ vs phosphoenolpyruvate [e]<=>[c], encoded by KLMA_20485.
- phosphoenolpyruvate [cytoplasm] + H+ [extracellular] + citrate [extracellular] => H+ [cytoplasm] + citrate [cytoplasm] + phosphoenolpyruvate [extracellular]. antiport: citrate, H+ vs phosphoenolpyruvate [e]<=>[c], encoded by KLMA_20485.
- H+ [cytoplasm] + citrate [cytoplasm] + phosphoenolpyruvate [extracellular] => phosphoenolpyruvate [cytoplasm] + H+ [extracellular] + citrate [extracellular]. antiport: citrate, H+ vs phosphoenolpyruvate [e]<=>[c], encoded by KLMA_20592.
- phosphoenolpyruvate [cytoplasm] + H+ [extracellular] + citrate [extracellular] => H+ [cytoplasm] + citrate [cytoplasm] + phosphoenolpyruvate [extracellular]. antiport: citrate, H+ vs phosphoenolpyruvate [e]<=>[c], encoded by KLMA_20592.
- H+ [cytoplasm] + citrate [cytoplasm] + phosphoenolpyruvate [extracellular] => phosphoenolpyruvate [cytoplasm] + H+ [extracellular] + citrate [extracellular]. antiport: citrate, H+ vs phosphoenolpyruvate [e]<=>[c], encoded by KLMA_50433.
- phosphoenolpyruvate [cytoplasm] + H+ [extracellular] + citrate [extracellular] => H+ [cytoplasm] + citrate [cytoplasm] + phosphoenolpyruvate [extracellular]. antiport: citrate, H+ vs phosphoenolpyruvate [e]<=>[c], encoded by KLMA_50433.
- H+ [cytoplasm] + citrate [cytoplasm] + succinate [extracellular] => succinate [cytoplasm] + H+ [extracellular] + citrate [extracellular]. antiport: citrate, H+ vs succinate [e]<=>[c], encoded by KLMA_80068.
- succinate [cytoplasm] + H+ [extracellular] + citrate [extracellular] => H+ [cytoplasm] + citrate [cytoplasm] + succinate [extracellular]. antiport: citrate, H+ vs succinate [e]<=>[c], encoded by KLMA_80068.
- H+ [cytoplasm] + citrate [cytoplasm] + succinate [extracellular] => succinate [cytoplasm] + H+ [extracellular] + citrate [extracellular]. antiport: citrate, H+ vs succinate [e]<=>[c], encoded by KLMA_70354.
- succinate [cytoplasm] + H+ [extracellular] + citrate [extracellular] => H+ [cytoplasm] + citrate [cytoplasm] + succinate [extracellular]. antiport: citrate, H+ vs succinate [e]<=>[c], encoded by KLMA_70354.
- H+ [cytoplasm] + citrate [cytoplasm] + succinate [extracellular] => succinate [cytoplasm] + H+ [extracellular] + citrate [extracellular]. antiport: citrate, H+ vs succinate [e]<=>[c], encoded by KLMA_60531.
- succinate [cytoplasm] + H+ [extracellular] + citrate [extracellular] => H+ [cytoplasm] + citrate [cytoplasm] + succinate [extracellular]. antiport: citrate, H+ vs succinate [e]<=>[c], encoded by KLMA_60531.
- H+ [cytoplasm] + citrate [cytoplasm] + succinate [extracellular] => succinate [cytoplasm] + H+ [extracellular] + citrate [extracellular]. antiport: citrate, H+ vs succinate [e]<=>[c], encoded by KLMA_80106.
- succinate [cytoplasm] + H+ [extracellular] + citrate [extracellular] => H+ [cytoplasm] + citrate [cytoplasm] + succinate [extracellular]. antiport: citrate, H+ vs succinate [e]<=>[c], encoded by KLMA_80106.
- H+ [cytoplasm] + citrate [cytoplasm] + succinate [extracellular] => succinate [cytoplasm] + H+ [extracellular] + citrate [extracellular]. antiport: citrate, H+ vs succinate [e]<=>[c], encoded by KLMA_60041.
- succinate [cytoplasm] + H+ [extracellular] + citrate [extracellular] => H+ [cytoplasm] + citrate [cytoplasm] + succinate [extracellular]. antiport: citrate, H+ vs succinate [e]<=>[c], encoded by KLMA_60041.
- H+ [cytoplasm] + citrate [cytoplasm] + succinate [extracellular] => succinate [cytoplasm] + H+ [extracellular] + citrate [extracellular]. antiport: citrate, H+ vs succinate [e]<=>[c], encoded by KLMA_30093.
- succinate [cytoplasm] + H+ [extracellular] + citrate [extracellular] => H+ [cytoplasm] + citrate [cytoplasm] + succinate [extracellular]. antiport: citrate, H+ vs succinate [e]<=>[c], encoded by KLMA_30093.
- H+ [cytoplasm] + citrate [cytoplasm] + succinate [extracellular] => succinate [cytoplasm] + H+ [extracellular] + citrate [extracellular]. antiport: citrate, H+ vs succinate [e]<=>[c], encoded by KLMA_20795.
- succinate [cytoplasm] + H+ [extracellular] + citrate [extracellular] => H+ [cytoplasm] + citrate [cytoplasm] + succinate [extracellular]. antiport: citrate, H+ vs succinate [e]<=>[c], encoded by KLMA_20795.
- H+ [cytoplasm] + citrate [cytoplasm] + succinate [extracellular] => succinate [cytoplasm] + H+ [extracellular] + citrate [extracellular]. antiport: citrate, H+ vs succinate [e]<=>[c], encoded by KLMA_20485.
- succinate [cytoplasm] + H+ [extracellular] + citrate [extracellular] => H+ [cytoplasm] + citrate [cytoplasm] + succinate [extracellular]. antiport: citrate, H+ vs succinate [e]<=>[c], encoded by KLMA_20485.
- H+ [cytoplasm] + citrate [cytoplasm] + succinate [extracellular] => succinate [cytoplasm] + H+ [extracellular] + citrate [extracellular]. antiport: citrate, H+ vs succinate [e]<=>[c], encoded by KLMA_20592.
- succinate [cytoplasm] + H+ [extracellular] + citrate [extracellular] => H+ [cytoplasm] + citrate [cytoplasm] + succinate [extracellular]. antiport: citrate, H+ vs succinate [e]<=>[c], encoded by KLMA_20592.
- H+ [cytoplasm] + citrate [cytoplasm] + succinate [extracellular] => succinate [cytoplasm] + H+ [extracellular] + citrate [extracellular]. antiport: citrate, H+ vs succinate [e]<=>[c], encoded by KLMA_50433.
- succinate [cytoplasm] + H+ [extracellular] + citrate [extracellular] => H+ [cytoplasm] + citrate [cytoplasm] + succinate [extracellular]. antiport: citrate, H+ vs succinate [e]<=>[c], encoded by KLMA_50433.
- citrate [cytoplasm] => citrate [mitochondrion]. diffusion: citrate [m]<=>[c], encoded by KLMA_60040.
- citrate [mitochondrion] => citrate [cytoplasm]. diffusion: citrate [m]<=>[c], encoded by KLMA_60040.
- citrate [cytoplasm] => citrate [extracellular]. diffusion: citrate, H+ [e]<=>[c], encoded by KLMA_20691.
- citrate [extracellular] => citrate [cytoplasm]. diffusion: citrate, H+ [e]<=>[c], encoded by KLMA_20691.
- citrate [cytoplasm] => citrate [extracellular]. diffusion: citrate, H+ [e]<=>[c], encoded by KLMA_60040.
- citrate [extracellular] => citrate [cytoplasm]. diffusion: citrate, H+ [e]<=>[c], encoded by KLMA_60040.
- citrate [cytoplasm] => citrate [extracellular]. diffusion: citrate, H+ [e]<=>[c], encoded by KLMA_20459.
- citrate [extracellular] => citrate [cytoplasm]. diffusion: citrate, H+ [e]<=>[c], encoded by KLMA_20459.
- citrate [cytoplasm] => citrate [extracellular]. diffusion: citrate, H+ [e]<=>[c], encoded by KLMA_80367.
- citrate [extracellular] => citrate [cytoplasm]. diffusion: citrate, H+ [e]<=>[c], encoded by KLMA_80367.
- citrate [cytoplasm] => citrate [extracellular]. diffusion: citrate, H+ [e]<=>[c], encoded by KLMA_50592.
- citrate [extracellular] => citrate [cytoplasm]. diffusion: citrate, H+ [e]<=>[c], encoded by KLMA_50592.
- citrate [cytoplasm] => citrate [extracellular]. diffusion: citrate, H+ [e]<=>[c], encoded by KLMA_10712.
- citrate [extracellular] => citrate [cytoplasm]. diffusion: citrate, H+ [e]<=>[c], encoded by KLMA_10712.
- citrate [cytoplasm] => citrate [extracellular]. diffusion: citrate, H+ [e]<=>[c], encoded by KLMA_50274.
- citrate [extracellular] => citrate [cytoplasm]. diffusion: citrate, H+ [e]<=>[c], encoded by KLMA_50274.
- citrate [mitochondrion] => citrate [cytoplasm]. diffusion: citrate [m]=>[c], encoded by KLMA_30208.
- 2-oxoglutarate [cytoplasm] + succinate [extracellular] => succinate [cytoplasm] + 2-oxoglutarate [extracellular]. symport: 2-oxoglutarate, succinate [e]<=>[c], encoded by KLMA_30093.
- fumarate [cytoplasm] + 2-oxoglutarate [extracellular] => 2-oxoglutarate [cytoplasm] + fumarate [extracellular]. symport: 2-oxoglutarate, fumarate [e]<=>[c], encoded by KLMA_30093.
- 2-oxoglutarate [cytoplasm] + fumarate [extracellular] => fumarate [cytoplasm] + 2-oxoglutarate [extracellular]. symport: 2-oxoglutarate, fumarate [e]<=>[c], encoded by KLMA_30093.
- fumarate [cytoplasm] + 2-oxoglutarate [extracellular] => 2-oxoglutarate [cytoplasm] + fumarate [extracellular]. symport: 2-oxoglutarate, fumarate [e]<=>[c], encoded by KLMA_20795.
- 2-oxoglutarate [cytoplasm] + fumarate [extracellular] => fumarate [cytoplasm] + 2-oxoglutarate [extracellular]. symport: 2-oxoglutarate, fumarate [e]<=>[c], encoded by KLMA_20795.
- oxaloacetate [cytoplasm] + 2-oxoglutarate [extracellular] => 2-oxoglutarate [cytoplasm] + oxaloacetate [extracellular]. symport: 2-oxoglutarate, oxaloacetate [e]<=>[c], encoded by KLMA_30093.
- 2-oxoglutarate [cytoplasm] + oxaloacetate [extracellular] => oxaloacetate [cytoplasm] + 2-oxoglutarate [extracellular]. symport: 2-oxoglutarate, oxaloacetate [e]<=>[c], encoded by KLMA_30093.
- oxaloacetate [cytoplasm] + 2-oxoglutarate [extracellular] => 2-oxoglutarate [cytoplasm] + oxaloacetate [extracellular]. symport: 2-oxoglutarate, oxaloacetate [e]<=>[c], encoded by KLMA_20795.
- 2-oxoglutarate [cytoplasm] + oxaloacetate [extracellular] => oxaloacetate [cytoplasm] + 2-oxoglutarate [extracellular]. symport: 2-oxoglutarate, oxaloacetate [e]<=>[c], encoded by KLMA_20795.
- succinate [cytoplasm] + 2-oxoglutarate [extracellular] => 2-oxoglutarate [cytoplasm] + succinate [extracellular]. symport: 2-oxoglutarate, succinate [e]<=>[c], encoded by KLMA_30093.
- 2-oxoglutarate [cytoplasm] + succinate [extracellular] => succinate [cytoplasm] + 2-oxoglutarate [extracellular]. symport: 2-oxoglutarate, succinate [e]<=>[c], encoded by KLMA_20795.
- succinate [cytoplasm] + 2-oxoglutarate [extracellular] => 2-oxoglutarate [cytoplasm] + succinate [extracellular]. symport: 2-oxoglutarate, succinate [e]<=>[c], encoded by KLMA_20795.
- 2-oxoglutarate [cytoplasm] + H+ [extracellular] => H+ [cytoplasm] + 2-oxoglutarate [extracellular]. antiport: 2-oxoglutarate vs H+ [e]<=>[c], encoded by KLMA_70354.
- H+ [cytoplasm] + 2-oxoglutarate [extracellular] => 2-oxoglutarate [cytoplasm] + H+ [extracellular]. antiport: 2-oxoglutarate vs H+ [e]<=>[c], encoded by KLMA_70354.
- 2-oxoglutarate [cytoplasm] + H+ [extracellular] => H+ [cytoplasm] + 2-oxoglutarate [extracellular]. antiport: 2-oxoglutarate vs H+ [e]<=>[c], encoded by KLMA_60531.
- H+ [cytoplasm] + 2-oxoglutarate [extracellular] => 2-oxoglutarate [cytoplasm] + H+ [extracellular]. antiport: 2-oxoglutarate vs H+ [e]<=>[c], encoded by KLMA_60531.
- 2-oxoglutarate [cytoplasm] + H+ [extracellular] => H+ [cytoplasm] + 2-oxoglutarate [extracellular]. antiport: 2-oxoglutarate vs H+ [e]<=>[c], encoded by KLMA_60041.
- H+ [cytoplasm] + 2-oxoglutarate [extracellular] => 2-oxoglutarate [cytoplasm] + H+ [extracellular]. antiport: 2-oxoglutarate vs H+ [e]<=>[c], encoded by KLMA_60041.
- 2-oxoglutarate [cytoplasm] + H+ [extracellular] => H+ [cytoplasm] + 2-oxoglutarate [extracellular]. antiport: 2-oxoglutarate vs H+ [e]<=>[c], encoded by KLMA_30093.
- H+ [cytoplasm] + 2-oxoglutarate [extracellular] => 2-oxoglutarate [cytoplasm] + H+ [extracellular]. antiport: 2-oxoglutarate vs H+ [e]<=>[c], encoded by KLMA_30093.
- 2-oxoglutarate [cytoplasm] + H+ [extracellular] => H+ [cytoplasm] + 2-oxoglutarate [extracellular]. antiport: 2-oxoglutarate vs H+ [e]<=>[c], encoded by KLMA_20795.
- H+ [cytoplasm] + 2-oxoglutarate [extracellular] => 2-oxoglutarate [cytoplasm] + H+ [extracellular]. antiport: 2-oxoglutarate vs H+ [e]<=>[c], encoded by KLMA_20795.
- 2-oxoglutarate [cytoplasm] + H+ [extracellular] => H+ [cytoplasm] + 2-oxoglutarate [extracellular]. antiport: 2-oxoglutarate vs H+ [e]<=>[c], encoded by KLMA_20485.
- H+ [cytoplasm] + 2-oxoglutarate [extracellular] => 2-oxoglutarate [cytoplasm] + H+ [extracellular]. antiport: 2-oxoglutarate vs H+ [e]<=>[c], encoded by KLMA_20485.
- 2-oxoglutarate [cytoplasm] + H+ [extracellular] => H+ [cytoplasm] + 2-oxoglutarate [extracellular]. antiport: 2-oxoglutarate vs H+ [e]<=>[c], encoded by KLMA_50433.
- H+ [cytoplasm] + 2-oxoglutarate [extracellular] => 2-oxoglutarate [cytoplasm] + H+ [extracellular]. antiport: 2-oxoglutarate vs H+ [e]<=>[c], encoded by KLMA_50433.
- 2-oxoglutarate [cytoplasm] + H+ [extracellular] => H+ [cytoplasm] + 2-oxoglutarate [extracellular]. antiport: 2-oxoglutarate vs H+ [e]<=>[c], encoded by KLMA_80068.
- H+ [cytoplasm] + 2-oxoglutarate [extracellular] => 2-oxoglutarate [cytoplasm] + H+ [extracellular]. antiport: 2-oxoglutarate vs H+ [e]<=>[c], encoded by KLMA_80068.
- 2-oxoglutarate [cytoplasm] => 2-oxoglutarate [extracellular]. diffusion: 2-oxoglutarate [e]<=>[c], encoded by KLMA_20691.
- 2-oxoglutarate [extracellular] => 2-oxoglutarate [cytoplasm]. diffusion: 2-oxoglutarate [e]<=>[c], encoded by KLMA_20691.
- 2-oxoglutarate [cytoplasm] => 2-oxoglutarate [extracellular]. diffusion: 2-oxoglutarate [e]<=>[c], encoded by KLMA_60040.
- 2-oxoglutarate [extracellular] => 2-oxoglutarate [cytoplasm]. diffusion: 2-oxoglutarate [e]<=>[c], encoded by KLMA_60040.
- 2-oxoglutarate [cytoplasm] => 2-oxoglutarate [extracellular]. diffusion: 2-oxoglutarate [e]<=>[c], encoded by KLMA_20459.
- 2-oxoglutarate [extracellular] => 2-oxoglutarate [cytoplasm]. diffusion: 2-oxoglutarate [e]<=>[c], encoded by KLMA_20459.
- 2-oxoglutarate [cytoplasm] => 2-oxoglutarate [extracellular]. diffusion: 2-oxoglutarate [e]<=>[c], encoded by KLMA_80367.
- 2-oxoglutarate [extracellular] => 2-oxoglutarate [cytoplasm]. diffusion: 2-oxoglutarate [e]<=>[c], encoded by KLMA_80367.
- 2-oxoglutarate [cytoplasm] => 2-oxoglutarate [extracellular]. diffusion: 2-oxoglutarate [e]<=>[c], encoded by KLMA_50592.
- 2-oxoglutarate [extracellular] => 2-oxoglutarate [cytoplasm]. diffusion: 2-oxoglutarate [e]<=>[c], encoded by KLMA_50592.
- 2-oxoglutarate [cytoplasm] => 2-oxoglutarate [extracellular]. diffusion: 2-oxoglutarate [e]<=>[c], encoded by KLMA_10712.
- 2-oxoglutarate [extracellular] => 2-oxoglutarate [cytoplasm]. diffusion: 2-oxoglutarate [e]<=>[c], encoded by KLMA_10712.
- 2-oxoglutarate [cytoplasm] => 2-oxoglutarate [extracellular]. diffusion: 2-oxoglutarate [e]<=>[c], encoded by KLMA_50274.
- 2-oxoglutarate [extracellular] => 2-oxoglutarate [cytoplasm]. diffusion: 2-oxoglutarate [e]<=>[c], encoded by KLMA_50274.
- oxaloacetate [cytoplasm] + succinate [extracellular] => succinate [cytoplasm] + oxaloacetate [extracellular]. symport: oxaloacetate, succinate [e]<=>[c], encoded by KLMA_30093.
- fumarate [cytoplasm] + oxaloacetate [extracellular] => oxaloacetate [cytoplasm] + fumarate [extracellular]. symport: fumarate, oxaloacetate [e]<=>[c], encoded by KLMA_30093.
- oxaloacetate [cytoplasm] + fumarate [extracellular] => fumarate [cytoplasm] + oxaloacetate [extracellular]. symport: fumarate, oxaloacetate [e]<=>[c], encoded by KLMA_30093.
- fumarate [cytoplasm] + oxaloacetate [extracellular] => oxaloacetate [cytoplasm] + fumarate [extracellular]. symport: fumarate, oxaloacetate [e]<=>[c], encoded by KLMA_20795.
- oxaloacetate [cytoplasm] + fumarate [extracellular] => fumarate [cytoplasm] + oxaloacetate [extracellular]. symport: fumarate, oxaloacetate [e]<=>[c], encoded by KLMA_20795.
- succinate [mitochondrion] + fumarate [cytoplasm] => fumarate [mitochondrion] + succinate [cytoplasm]. antiport: fumarate vs succinate [c]<=>[m], encoded by KLMA_70354.
- fumarate [mitochondrion] + succinate [cytoplasm] => succinate [mitochondrion] + fumarate [cytoplasm]. antiport: fumarate vs succinate [c]<=>[m], encoded by KLMA_70354.
- succinate [mitochondrion] + fumarate [cytoplasm] => fumarate [mitochondrion] + succinate [cytoplasm]. antiport: fumarate vs succinate [c]<=>[m], encoded by KLMA_60531.
- fumarate [mitochondrion] + succinate [cytoplasm] => succinate [mitochondrion] + fumarate [cytoplasm]. antiport: fumarate vs succinate [c]<=>[m], encoded by KLMA_60531.
- succinate [mitochondrion] + fumarate [cytoplasm] => fumarate [mitochondrion] + succinate [cytoplasm]. antiport: fumarate vs succinate [c]<=>[m], encoded by KLMA_60041.
- fumarate [mitochondrion] + succinate [cytoplasm] => succinate [mitochondrion] + fumarate [cytoplasm]. antiport: fumarate vs succinate [c]<=>[m], encoded by KLMA_60041.
- succinate [mitochondrion] + fumarate [cytoplasm] => fumarate [mitochondrion] + succinate [cytoplasm]. antiport: fumarate vs succinate [c]<=>[m], encoded by KLMA_30093.
- fumarate [mitochondrion] + succinate [cytoplasm] => succinate [mitochondrion] + fumarate [cytoplasm]. antiport: fumarate vs succinate [c]<=>[m], encoded by KLMA_30093.
- succinate [mitochondrion] + fumarate [cytoplasm] => fumarate [mitochondrion] + succinate [cytoplasm]. antiport: fumarate vs succinate [c]<=>[m], encoded by KLMA_20795.
- fumarate [mitochondrion] + succinate [cytoplasm] => succinate [mitochondrion] + fumarate [cytoplasm]. antiport: fumarate vs succinate [c]<=>[m], encoded by KLMA_20795.
- succinate [mitochondrion] + fumarate [cytoplasm] => fumarate [mitochondrion] + succinate [cytoplasm]. antiport: fumarate vs succinate [c]<=>[m], encoded by KLMA_20485.
- fumarate [mitochondrion] + succinate [cytoplasm] => succinate [mitochondrion] + fumarate [cytoplasm]. antiport: fumarate vs succinate [c]<=>[m], encoded by KLMA_20485.
- succinate [mitochondrion] + fumarate [cytoplasm] => fumarate [mitochondrion] + succinate [cytoplasm]. antiport: fumarate vs succinate [c]<=>[m], encoded by KLMA_50433.
- fumarate [mitochondrion] + succinate [cytoplasm] => succinate [mitochondrion] + fumarate [cytoplasm]. antiport: fumarate vs succinate [c]<=>[m], encoded by KLMA_50433.
- fumarate [cytoplasm] + succinate [extracellular] => succinate [cytoplasm] + fumarate [extracellular]. antiport: fumarate vs succinate [e]<=>[c], encoded by KLMA_70354.
- succinate [cytoplasm] + fumarate [extracellular] => fumarate [cytoplasm] + succinate [extracellular]. antiport: fumarate vs succinate [e]<=>[c], encoded by KLMA_70354.
- fumarate [cytoplasm] + succinate [extracellular] => succinate [cytoplasm] + fumarate [extracellular]. antiport: fumarate vs succinate [e]<=>[c], encoded by KLMA_60531.
- succinate [cytoplasm] + fumarate [extracellular] => fumarate [cytoplasm] + succinate [extracellular]. antiport: fumarate vs succinate [e]<=>[c], encoded by KLMA_60531.
- fumarate [cytoplasm] + succinate [extracellular] => succinate [cytoplasm] + fumarate [extracellular]. antiport: fumarate vs succinate [e]<=>[c], encoded by KLMA_60041.
- succinate [cytoplasm] + fumarate [extracellular] => fumarate [cytoplasm] + succinate [extracellular]. antiport: fumarate vs succinate [e]<=>[c], encoded by KLMA_60041.
- fumarate [cytoplasm] + succinate [extracellular] => succinate [cytoplasm] + fumarate [extracellular]. antiport: fumarate vs succinate [e]<=>[c], encoded by KLMA_30093.
- succinate [cytoplasm] + fumarate [extracellular] => fumarate [cytoplasm] + succinate [extracellular]. antiport: fumarate vs succinate [e]<=>[c], encoded by KLMA_30093.
- fumarate [cytoplasm] + succinate [extracellular] => succinate [cytoplasm] + fumarate [extracellular]. antiport: fumarate vs succinate [e]<=>[c], encoded by KLMA_20795.
- succinate [cytoplasm] + fumarate [extracellular] => fumarate [cytoplasm] + succinate [extracellular]. antiport: fumarate vs succinate [e]<=>[c], encoded by KLMA_20795.
- fumarate [cytoplasm] + succinate [extracellular] => succinate [cytoplasm] + fumarate [extracellular]. antiport: fumarate vs succinate [e]<=>[c], encoded by KLMA_20485.
- succinate [cytoplasm] + fumarate [extracellular] => fumarate [cytoplasm] + succinate [extracellular]. antiport: fumarate vs succinate [e]<=>[c], encoded by KLMA_20485.
- fumarate [cytoplasm] + succinate [extracellular] => succinate [cytoplasm] + fumarate [extracellular]. antiport: fumarate vs succinate [e]<=>[c], encoded by KLMA_50433.
- succinate [cytoplasm] + fumarate [extracellular] => fumarate [cytoplasm] + succinate [extracellular]. antiport: fumarate vs succinate [e]<=>[c], encoded by KLMA_50433.
- fumarate [cytoplasm] => fumarate [extracellular]. diffusion: fumarate [e]<=>[c], encoded by KLMA_20691.
- fumarate [extracellular] => fumarate [cytoplasm]. diffusion: fumarate [e]<=>[c], encoded by KLMA_20691.
- fumarate [cytoplasm] => fumarate [extracellular]. diffusion: fumarate [e]<=>[c], encoded by KLMA_60040.
- fumarate [extracellular] => fumarate [cytoplasm]. diffusion: fumarate [e]<=>[c], encoded by KLMA_60040.
- fumarate [cytoplasm] => fumarate [extracellular]. diffusion: fumarate [e]<=>[c], encoded by KLMA_20459.
- fumarate [extracellular] => fumarate [cytoplasm]. diffusion: fumarate [e]<=>[c], encoded by KLMA_20459.
- fumarate [cytoplasm] => fumarate [extracellular]. diffusion: fumarate [e]<=>[c], encoded by KLMA_80367.
- fumarate [extracellular] => fumarate [cytoplasm]. diffusion: fumarate [e]<=>[c], encoded by KLMA_80367.
- fumarate [cytoplasm] => fumarate [extracellular]. diffusion: fumarate [e]<=>[c], encoded by KLMA_50592.
- fumarate [extracellular] => fumarate [cytoplasm]. diffusion: fumarate [e]<=>[c], encoded by KLMA_50592.
- fumarate [cytoplasm] => fumarate [extracellular]. diffusion: fumarate [e]<=>[c], encoded by KLMA_10712.
- fumarate [extracellular] => fumarate [cytoplasm]. diffusion: fumarate [e]<=>[c], encoded by KLMA_10712.
- fumarate [cytoplasm] => fumarate [extracellular]. diffusion: fumarate [e]<=>[c], encoded by KLMA_50274.
- fumarate [extracellular] => fumarate [cytoplasm]. diffusion: fumarate [e]<=>[c], encoded by KLMA_50274.
- oxaloacetate [cytoplasm] + succinate [extracellular] => succinate [cytoplasm] + oxaloacetate [extracellular]. symport: oxaloacetate, succinate [e]<=>[c], encoded by KLMA_20795.
- succinate [cytoplasm] + oxaloacetate [extracellular] => oxaloacetate [cytoplasm] + succinate [extracellular]. symport: oxaloacetate, succinate [e]<=>[c], encoded by KLMA_30093.
- H+ [cytoplasm] + oxaloacetate [cytoplasm] => H+ [mitochondrion] + oxaloacetate [mitochondrion]. antiport: H+ vs oxaloacetate [c]<=>[m], encoded by KLMA_70354.
- H+ [mitochondrion] + oxaloacetate [mitochondrion] => H+ [cytoplasm] + oxaloacetate [cytoplasm]. antiport: H+ vs oxaloacetate [c]<=>[m], encoded by KLMA_70354.
- H+ [cytoplasm] + oxaloacetate [cytoplasm] => H+ [mitochondrion] + oxaloacetate [mitochondrion]. antiport: H+ vs oxaloacetate [c]<=>[m], encoded by KLMA_60531.
- H+ [mitochondrion] + oxaloacetate [mitochondrion] => H+ [cytoplasm] + oxaloacetate [cytoplasm]. antiport: H+ vs oxaloacetate [c]<=>[m], encoded by KLMA_60531.
- H+ [cytoplasm] + oxaloacetate [cytoplasm] => H+ [mitochondrion] + oxaloacetate [mitochondrion]. antiport: H+ vs oxaloacetate [c]<=>[m], encoded by KLMA_60041.
- H+ [mitochondrion] + oxaloacetate [mitochondrion] => H+ [cytoplasm] + oxaloacetate [cytoplasm]. antiport: H+ vs oxaloacetate [c]<=>[m], encoded by KLMA_60041.
- H+ [cytoplasm] + oxaloacetate [cytoplasm] => H+ [mitochondrion] + oxaloacetate [mitochondrion]. antiport: H+ vs oxaloacetate [c]<=>[m], encoded by KLMA_30093.
- H+ [mitochondrion] + oxaloacetate [mitochondrion] => H+ [cytoplasm] + oxaloacetate [cytoplasm]. antiport: H+ vs oxaloacetate [c]<=>[m], encoded by KLMA_30093.
- H+ [cytoplasm] + oxaloacetate [cytoplasm] => H+ [mitochondrion] + oxaloacetate [mitochondrion]. antiport: H+ vs oxaloacetate [c]<=>[m], encoded by KLMA_20795.
- H+ [mitochondrion] + oxaloacetate [mitochondrion] => H+ [cytoplasm] + oxaloacetate [cytoplasm]. antiport: H+ vs oxaloacetate [c]<=>[m], encoded by KLMA_20795.
- H+ [cytoplasm] + oxaloacetate [cytoplasm] => H+ [mitochondrion] + oxaloacetate [mitochondrion]. antiport: H+ vs oxaloacetate [c]<=>[m], encoded by KLMA_20485.
- H+ [mitochondrion] + oxaloacetate [mitochondrion] => H+ [cytoplasm] + oxaloacetate [cytoplasm]. antiport: H+ vs oxaloacetate [c]<=>[m], encoded by KLMA_20485.
- H+ [cytoplasm] + oxaloacetate [cytoplasm] => H+ [mitochondrion] + oxaloacetate [mitochondrion]. antiport: H+ vs oxaloacetate [c]<=>[m], encoded by KLMA_50433.
- H+ [mitochondrion] + oxaloacetate [mitochondrion] => H+ [cytoplasm] + oxaloacetate [cytoplasm]. antiport: H+ vs oxaloacetate [c]<=>[m], encoded by KLMA_50433.
- H+ [cytoplasm] + oxaloacetate [cytoplasm] => H+ [mitochondrion] + oxaloacetate [mitochondrion]. antiport: H+ vs oxaloacetate [c]<=>[m], encoded by KLMA_80068.
- H+ [mitochondrion] + oxaloacetate [mitochondrion] => H+ [cytoplasm] + oxaloacetate [cytoplasm]. antiport: H+ vs oxaloacetate [c]<=>[m], encoded by KLMA_80068.
- oxaloacetate [cytoplasm] + H+ [extracellular] => H+ [cytoplasm] + oxaloacetate [extracellular]. antiport: H+ vs oxaloacetate [e]<=>[c], encoded by KLMA_70354.
- succinate [cytoplasm] + oxaloacetate [extracellular] => oxaloacetate [cytoplasm] + succinate [extracellular]. symport: oxaloacetate, succinate [e]<=>[c], encoded by KLMA_20795.
- oxaloacetate [cytoplasm] + H+ [extracellular] => H+ [cytoplasm] + oxaloacetate [extracellular]. antiport: H+ vs oxaloacetate [e]<=>[c], encoded by KLMA_60531.
- H+ [cytoplasm] + oxaloacetate [extracellular] => oxaloacetate [cytoplasm] + H+ [extracellular]. antiport: H+ vs oxaloacetate [e]<=>[c], encoded by KLMA_70354.
- oxaloacetate [cytoplasm] + H+ [extracellular] => H+ [cytoplasm] + oxaloacetate [extracellular]. antiport: H+ vs oxaloacetate [e]<=>[c], encoded by KLMA_60041.
- H+ [cytoplasm] + oxaloacetate [extracellular] => oxaloacetate [cytoplasm] + H+ [extracellular]. antiport: H+ vs oxaloacetate [e]<=>[c], encoded by KLMA_60531.
- oxaloacetate [cytoplasm] + H+ [extracellular] => H+ [cytoplasm] + oxaloacetate [extracellular]. antiport: H+ vs oxaloacetate [e]<=>[c], encoded by KLMA_30093.
- H+ [cytoplasm] + oxaloacetate [extracellular] => oxaloacetate [cytoplasm] + H+ [extracellular]. antiport: H+ vs oxaloacetate [e]<=>[c], encoded by KLMA_60041.
- oxaloacetate [cytoplasm] + H+ [extracellular] => H+ [cytoplasm] + oxaloacetate [extracellular]. antiport: H+ vs oxaloacetate [e]<=>[c], encoded by KLMA_20795.
- H+ [cytoplasm] + oxaloacetate [extracellular] => oxaloacetate [cytoplasm] + H+ [extracellular]. antiport: H+ vs oxaloacetate [e]<=>[c], encoded by KLMA_30093.
- oxaloacetate [cytoplasm] + H+ [extracellular] => H+ [cytoplasm] + oxaloacetate [extracellular]. antiport: H+ vs oxaloacetate [e]<=>[c], encoded by KLMA_20485.
- H+ [cytoplasm] + oxaloacetate [extracellular] => oxaloacetate [cytoplasm] + H+ [extracellular]. antiport: H+ vs oxaloacetate [e]<=>[c], encoded by KLMA_20795.
- oxaloacetate [cytoplasm] + H+ [extracellular] => H+ [cytoplasm] + oxaloacetate [extracellular]. antiport: H+ vs oxaloacetate [e]<=>[c], encoded by KLMA_50433.
- H+ [cytoplasm] + oxaloacetate [extracellular] => oxaloacetate [cytoplasm] + H+ [extracellular]. antiport: H+ vs oxaloacetate [e]<=>[c], encoded by KLMA_20485.
- oxaloacetate [cytoplasm] + H+ [extracellular] => H+ [cytoplasm] + oxaloacetate [extracellular]. antiport: H+ vs oxaloacetate [e]<=>[c], encoded by KLMA_80068.
- H+ [cytoplasm] + oxaloacetate [extracellular] => oxaloacetate [cytoplasm] + H+ [extracellular]. antiport: H+ vs oxaloacetate [e]<=>[c], encoded by KLMA_50433.
- oxaloacetate [cytoplasm] => oxaloacetate [extracellular]. diffusion: oxaloacetate [e]<=>[c], encoded by KLMA_20691.
- H+ [cytoplasm] + oxaloacetate [extracellular] => oxaloacetate [cytoplasm] + H+ [extracellular]. antiport: H+ vs oxaloacetate [e]<=>[c], encoded by KLMA_80068.
- oxaloacetate [cytoplasm] => oxaloacetate [extracellular]. diffusion: oxaloacetate [e]<=>[c], encoded by KLMA_60040.
- oxaloacetate [extracellular] => oxaloacetate [cytoplasm]. diffusion: oxaloacetate [e]<=>[c], encoded by KLMA_20691.
- oxaloacetate [cytoplasm] => oxaloacetate [extracellular]. diffusion: oxaloacetate [e]<=>[c], encoded by KLMA_20459.
- oxaloacetate [extracellular] => oxaloacetate [cytoplasm]. diffusion: oxaloacetate [e]<=>[c], encoded by KLMA_60040.
- oxaloacetate [cytoplasm] => oxaloacetate [extracellular]. diffusion: oxaloacetate [e]<=>[c], encoded by KLMA_80367.
- oxaloacetate [extracellular] => oxaloacetate [cytoplasm]. diffusion: oxaloacetate [e]<=>[c], encoded by KLMA_20459.
- oxaloacetate [cytoplasm] => oxaloacetate [extracellular]. diffusion: oxaloacetate [e]<=>[c], encoded by KLMA_50592.
- oxaloacetate [extracellular] => oxaloacetate [cytoplasm]. diffusion: oxaloacetate [e]<=>[c], encoded by KLMA_80367.
- oxaloacetate [cytoplasm] => oxaloacetate [extracellular]. diffusion: oxaloacetate [e]<=>[c], encoded by KLMA_10712.
- oxaloacetate [extracellular] => oxaloacetate [cytoplasm]. diffusion: oxaloacetate [e]<=>[c], encoded by KLMA_50592.
- oxaloacetate [cytoplasm] => oxaloacetate [extracellular]. diffusion: oxaloacetate [e]<=>[c], encoded by KLMA_50274.
- oxaloacetate [extracellular] => oxaloacetate [cytoplasm]. diffusion: oxaloacetate [e]<=>[c], encoded by KLMA_10712.
- oxaloacetate [extracellular] => oxaloacetate [cytoplasm]. diffusion: oxaloacetate [e]<=>[c], encoded by KLMA_50274.
- H+ [cytoplasm] + succinate [extracellular] => succinate [cytoplasm] + H+ [extracellular]. antiport: H+ vs succinate [e]<=>[c], encoded by KLMA_80071.
- succinate [cytoplasm] + H+ [extracellular] => H+ [cytoplasm] + succinate [extracellular]. antiport: H+ vs succinate [e]<=>[c], encoded by KLMA_80071.
- H+ [cytoplasm] + succinate [extracellular] => succinate [cytoplasm] + H+ [extracellular]. antiport: H+ vs succinate [e]<=>[c], encoded by KLMA_10009.
- succinate [cytoplasm] + H+ [extracellular] => H+ [cytoplasm] + succinate [extracellular]. antiport: H+ vs succinate [e]<=>[c], encoded by KLMA_10009.
- H+ [cytoplasm] + succinate [extracellular] => succinate [cytoplasm] + H+ [extracellular]. antiport: H+ vs succinate [e]<=>[c], encoded by KLMA_30001.
- succinate [cytoplasm] + H+ [extracellular] => H+ [cytoplasm] + succinate [extracellular]. antiport: H+ vs succinate [e]<=>[c], encoded by KLMA_30001.
- H+ [cytoplasm] + succinate [extracellular] => succinate [cytoplasm] + H+ [extracellular]. antiport: H+ vs succinate [e]<=>[c], encoded by KLMA_50001.
- succinate [cytoplasm] + H+ [extracellular] => H+ [cytoplasm] + succinate [extracellular]. antiport: H+ vs succinate [e]<=>[c], encoded by KLMA_50001.
- H+ [cytoplasm] + succinate [extracellular] => succinate [cytoplasm] + H+ [extracellular]. antiport: H+ vs succinate [e]<=>[c], encoded by KLMA_50327.
- succinate [cytoplasm] + H+ [extracellular] => H+ [cytoplasm] + succinate [extracellular]. antiport: H+ vs succinate [e]<=>[c], encoded by KLMA_50327.
- H+ [cytoplasm] + succinate [extracellular] => succinate [cytoplasm] + H+ [extracellular]. antiport: H+ vs succinate [e]<=>[c], encoded by KLMA_60558.
- succinate [cytoplasm] + H+ [extracellular] => H+ [cytoplasm] + succinate [extracellular]. antiport: H+ vs succinate [e]<=>[c], encoded by KLMA_60558.
- H+ [cytoplasm] + succinate [extracellular] => succinate [cytoplasm] + H+ [extracellular]. antiport: H+ vs succinate [e]<=>[c], encoded by KLMA_70001.
- succinate [cytoplasm] + H+ [extracellular] => H+ [cytoplasm] + succinate [extracellular]. antiport: H+ vs succinate [e]<=>[c], encoded by KLMA_70001.
- H+ [cytoplasm] + succinate [extracellular] => succinate [cytoplasm] + H+ [extracellular]. antiport: H+ vs succinate [e]<=>[c], encoded by KLMA_30093.
- succinate [cytoplasm] + H+ [extracellular] => H+ [cytoplasm] + succinate [extracellular]. antiport: H+ vs succinate [e]<=>[c], encoded by KLMA_30093.
- H+ [cytoplasm] + succinate [extracellular] => succinate [cytoplasm] + H+ [extracellular]. antiport: H+ vs succinate [e]<=>[c], encoded by KLMA_20795.
- succinate [cytoplasm] + H+ [extracellular] => H+ [cytoplasm] + succinate [extracellular]. antiport: H+ vs succinate [e]<=>[c], encoded by KLMA_20795.
- H+ [cytoplasm] + succinate [extracellular] => succinate [cytoplasm] + H+ [extracellular]. antiport: H+ vs succinate [e]<=>[c], encoded by KLMA_50233.
- succinate [cytoplasm] + H+ [extracellular] => H+ [cytoplasm] + succinate [extracellular]. antiport: H+ vs succinate [e]<=>[c], encoded by KLMA_50233.
- H+ [cytoplasm] + succinate [extracellular] => succinate [cytoplasm] + H+ [extracellular]. antiport: H+ vs succinate [e]<=>[c], encoded by KLMA_70354.
- succinate [cytoplasm] + H+ [extracellular] => H+ [cytoplasm] + succinate [extracellular]. antiport: H+ vs succinate [e]<=>[c], encoded by KLMA_70354.
- H+ [cytoplasm] + succinate [extracellular] => succinate [cytoplasm] + H+ [extracellular]. antiport: H+ vs succinate [e]<=>[c], encoded by KLMA_30276.
- succinate [cytoplasm] + H+ [extracellular] => H+ [cytoplasm] + succinate [extracellular]. antiport: H+ vs succinate [e]<=>[c], encoded by KLMA_30276.
- H+ [cytoplasm] + succinate [extracellular] => succinate [cytoplasm] + H+ [extracellular]. antiport: H+ vs succinate [e]<=>[c], encoded by KLMA_50433.
- succinate [cytoplasm] + H+ [extracellular] => H+ [cytoplasm] + succinate [extracellular]. antiport: H+ vs succinate [e]<=>[c], encoded by KLMA_50433.
- H+ [cytoplasm] + succinate [extracellular] => succinate [cytoplasm] + H+ [extracellular]. antiport: H+ vs succinate [e]<=>[c], encoded by KLMA_40096.
- succinate [cytoplasm] + H+ [extracellular] => H+ [cytoplasm] + succinate [extracellular]. antiport: H+ vs succinate [e]<=>[c], encoded by KLMA_40096.